modelGb1_bin16 (Angione-Lab/XTREAM-WP2-metabolic-modelling): Folate Metabolism
Organism: an organism or community that the file does not name
3 reactions and 1 gene.
The model file names no subsystems; reactions are grouped by the subsystem or pathway that their identifiers have in BiGG, VMH, KEGG or MetaCyc, so a group may be only a fragment of its pathway.

1. Formate-tetrahydrofolate ligase, EC 6.3.4.3
   ATP + Formate + 5,6,7,8-Tetrahydrofolate → 10-Formyltetrahydrofolate + ADP + Phosphate  (cytosol)

2. Glycine Cleavage System, EC 1.4.4.2, 1.8.1.4, 2.1.2.10
   Glycine + NAD+ + 5,6,7,8-Tetrahydrofolate → CO2 + 5,10-Methylenetetrahydrofolate + NADH + Ammonium  (cytosol)
   Genes: NODE_227_length_36248_cov_18_298732

3. 5,10-methylenetetrahydrofolate reductase (NADH), EC 1.5.1.20
   2 H+ + 5,10-Methylenetetrahydrofolate + NADH → 5-Methyltetrahydrofolate + NAD+  (cytosol)